De Novo Triacylglycerol Biosynthesis TG(a-21:0/a-25:0/22:0) (SMP0038369, PW039273)

Organism: Homo sapiens
Category: Metabolic

Description:
A triglyceride (TG, triacylglycerol, TAG, or triacylglyceride) is an ester derived from glycerol and three fatty acids. Triglycerides are the main constituents of body fat in humans and other animals, as well as vegetable fat. They are also present in the blood to enable the bidirectional transference of adipose fat and blood glucose from the liver, and are a major component of human skin oils. (Wikipedia) De novo biosynthesis of triglycerides is also known as the phosphatidic acid pathway, and it is mainly associated with the liver and adipose tissue. All membrane-localized enzymes are coloured dark green in the image. First, dihydroxyacetone phosphate (or glycerone phosphate) from glycolysis is used by the cytosolic enzyme glycerol-3-phosphate dehydrogenase [NAD(+)] to synthesize sn-glycerol 3-phosphate. Second, the mitochondrial outer membrane enzyme glycerol-3-phosphate acyltransferase esterifies an acyl-group to the sn-1 position of sn-glycerol 3-phosphate to form 1-acyl-sn-glycerol 3-phosphate (lysophosphatidic acid or LPA). The next three steps are localized to the endoplasmic reticulum membrane. The enzyme 1-acyl-sn-glycerol-3-phosphate acyltransferase converts LPA into phosphatidic acid (1,2-diacyl-sn-glycerol 3-phosphate) by esterifying an acyl-group to the sn-2 position of the glycerol backbone. Next, magnesium-dependent phosphatidate phosphatase catalyzes the conversion of phosphatidic acid into diacylglycerol. Last, the enzyme diacylglycerol O-acyltransferase synthesizes triacylglycerol from diacylglycerol and a fatty acyl-CoA.

Reactions and transport:
1. NADH + Dihydroxyacetone phosphate + Hydrogen Ion => NAD + Glycerol 3-phosphate; enzyme: Glycerol-3-phosphate dehydrogenase [NAD(+)], cytoplasmic (GPD1)
2. Anteisoheneicosanoyl-CoA + Glycerol 3-phosphate => Coenzyme A + LPA(a-21:0/0:0); enzyme: Glycerol-3-phosphate acyltransferase 1, mitochondrial (GPAM)
3. Anteisopentacosanoyl-CoA + LPA(a-21:0/0:0) => Coenzyme A + PA(a-21:0/a-25:0); enzyme: 1-acyl-sn-glycerol-3-phosphate acyltransferase alpha (AGPAT1)
4. Water + PA(a-21:0/a-25:0) => DG(a-21:0/a-25:0/0:0) + Phosphate; enzyme: Phosphatidate phosphatase LPIN1 (LPIN1)
5. DG(a-21:0/a-25:0/0:0) + Docosanoyl-CoA => Coenzyme A + TG(a-21:0/a-25:0/22:0); enzyme: Diacylglycerol O-acyltransferase 1 (DGAT1)

Linked pathways:
Glycolysis via Dihydroxyacetone phosphate

Proteins:
Glycerol-3-phosphate acyltransferase 1, mitochondrial (GPAM, Q9HCL2); Glycerol-3-phosphate dehydrogenase [NAD(+)], cytoplasmic (GPD1, P21695); 1-acyl-sn-glycerol-3-phosphate acyltransferase alpha (AGPAT1, Q99943); Diacylglycerol O-acyltransferase 1 (DGAT1, O75907); Phosphatidate phosphatase LPIN1 (LPIN1, Q14693)

Metabolites:
Anteisoheneicosanoyl-CoA; Anteisopentacosanoyl-CoA; Coenzyme A; DG(a-21:0/a-25:0/0:0); Dihydroxyacetone phosphate; Docosanoyl-CoA; Glycerol 3-phosphate; Hydrogen Ion; LPA(a-21:0/0:0); NAD; NADH; PA(a-21:0/a-25:0); Phosphate; TG(a-21:0/a-25:0/22:0); Water

References:
PMID 18238778, PMID 21873652, PMID 16214399, PMID 8944226, PMID 24549054, PMID 7772607, PMID 14702039, PMID 17974005